A KEGG organism pathway
Organism: Thauera humireducens SgZ-1 (Prokaryotes > Bacteria > Betaproteobacteria > Thauera)
Derived from the reference map by orthology, which does not show that the pathway is active here.

Reaction sequence 1
1) L-Glutamate => L-Glutamyl-tRNA(Glu). tRNA(Glu) + L-Glutamate + ATP <=> L-Glutamyl-tRNA(Glu) + Diphosphate + AMP (R05578, EC 6.1.1.17). Catalysed by glutamyl-tRNA synthetase: AC731_003010.
2) L-Glutamyl-tRNA(Glu) => (S)-4-Amino-5-oxopentanoate. L-Glutamyl-tRNA(Glu) + NADPH + H+ <=> (S)-4-Amino-5-oxopentanoate + tRNA(Glu) + NADP+ (R04109, EC 1.2.1.70). Catalysed by glutamyl-tRNA reductase: AC731_010315.
3) (S)-4-Amino-5-oxopentanoate => 5-Aminolevulinate. 5-Aminolevulinate <=> (S)-4-Amino-5-oxopentanoate (R02272, EC 5.4.3.8). Catalysed by glutamate-1-semialdehyde 2,1-aminomutase: AC731_012685.
4) 5-Aminolevulinate => Porphobilinogen. 2 5-Aminolevulinate <=> Porphobilinogen + 2 H2O (R00036, EC 4.2.1.24). Catalysed by porphobilinogen synthase: AC731_009920.
5) Porphobilinogen => Hydroxymethylbilane. 4 Porphobilinogen + H2O <=> Hydroxymethylbilane + 4 Ammonia (R00084, EC 2.5.1.61). Catalysed by hydroxymethylbilane synthase: AC731_010240.
6) Hydroxymethylbilane => Uroporphyrinogen III. Hydroxymethylbilane <=> Uroporphyrinogen III + H2O (R03165, EC 4.2.1.75). Catalysed by uroporphyrinogen-III synthase: AC731_010235.
7) Uroporphyrinogen III => Coproporphyrinogen III. Uroporphyrinogen III <=> Coproporphyrinogen III + 4 CO2 (R03197, EC 4.1.1.37). Catalysed by uroporphyrinogen decarboxylase: AC731_014815.
8) Coproporphyrinogen III => Protoporphyrinogen IX. Coproporphyrinogen III + Oxygen <=> Protoporphyrinogen IX + 2 CO2 + 2 H2O (R03220, EC 1.3.3.3). Catalysed by coproporphyrinogen III oxidase: AC731_010220. Alternatively: Coproporphyrinogen III + 2 S-Adenosyl-L-methionine <=> Protoporphyrinogen IX + 2 CO2 + 2 L-Methionine + 2 5'-Deoxyadenosine (R06895, EC 1.3.98.3). Catalysed by oxygen-independent coproporphyrinogen III oxidase: AC731_000295.
9) Protoporphyrinogen IX => Protoporphyrin. Protoporphyrinogen IX + 3 Acceptor <=> Protoporphyrin + 3 Reduced acceptor (R12605, EC 1.3.99.-). Catalysed by protoporphyrinogen IX oxidase: AC731_012930.
10) Protoporphyrin => Heme. Protoporphyrin + Fe2+ <=> Heme + 2 H+ (R00310, EC 4.98.1.1). Catalysed by protoporphyrin/coproporphyrin ferrochelatase: AC731_001980.

Reaction sequence 2
1) Cob(II)yrinate a,c diamide => Adenosyl cobyrinate a,c diamide. 2 ATP + 2 Cob(II)yrinate a,c diamide + [Reduced NADPH---hemoprotein reductase] <=> 2 Triphosphate + 2 Adenosyl cobyrinate a,c diamide + [Oxidized NADPH---hemoprotein reductase] (R12184, EC 2.5.1.17). Catalysed by cob(I)alamin adenosyltransferase: AC731_019180; cob(I)alamin adenosyltransferase: AC731_013045.
2) Adenosyl cobyrinate a,c diamide => Adenosyl cobyrinate hexaamide. Adenosyl cobyrinate a,c diamide + 4 L-Glutamine + 4 ATP + 4 H2O <=> Adenosyl cobyrinate hexaamide + 4 L-Glutamate + 4 Orthophosphate + 4 ADP (R05225, EC 6.3.5.10). Catalysed by adenosylcobyric acid synthase: AC731_012970.
3) Adenosyl cobyrinate hexaamide => Adenosyl cobinamide. ATP + Adenosyl cobyrinate hexaamide + (R)-1-Aminopropan-2-ol <=> ADP + Orthophosphate + Adenosyl cobinamide (R07302, EC 6.3.1.10). Catalysed by cobalamin biosynthesis protein CobC: AC731_012980; adenosylcobinamide-phosphate synthase: AC731_003955, AC731_012975.
4) Adenosyl cobinamide => Adenosyl cobinamide phosphate. Adenosyl cobinamide + ATP <=> Adenosyl cobinamide phosphate + ADP (R05221, EC 2.7.1.156). Catalysed by adenosylcobinamide kinase / adenosylcobinamide-phosphate guanylyltransferase: AC731_013070. Alternatively: Adenosyl cobinamide + GTP <=> Adenosyl cobinamide phosphate + GDP (R06558, EC 2.7.1.156). Catalysed by adenosylcobinamide kinase / adenosylcobinamide-phosphate guanylyltransferase: AC731_013070.
Alternative to steps 3-4: Adenosyl cobyrinate hexaamide => Adenosyl cobinamide phosphate. Adenosyl cobyrinate hexaamide + D-1-Aminopropan-2-ol O-phosphate + ATP <=> Adenosyl cobinamide phosphate + ADP + Orthophosphate (R06529, EC 6.3.1.10). Catalysed by cobalamin biosynthesis protein CobC: AC731_012980; adenosylcobinamide-phosphate synthase: AC731_003955, AC731_012975.
5) Adenosyl cobinamide phosphate => Adenosine-GDP-cobinamide. Adenosyl cobinamide phosphate + GTP <=> Adenosine-GDP-cobinamide + Diphosphate (R05222, EC 2.7.7.62). Catalysed by adenosylcobinamide kinase / adenosylcobinamide-phosphate guanylyltransferase: AC731_013070.
6) New starting compound: Dimethylbenzimidazole => N1-(5-Phospho-alpha-D-ribosyl)-5,6-dimethylbenzimidazole. Nicotinate D-ribonucleotide + Dimethylbenzimidazole <=> Nicotinate + N1-(5-Phospho-alpha-D-ribosyl)-5,6-dimethylbenzimidazole + H+ (R04148, EC 2.4.2.21). Catalysed by nicotinate-nucleotide--dimethylbenzimidazole phosphoribosyltransferase: AC731_013075.
7) N1-(5-Phospho-alpha-D-ribosyl)-5,6-dimethylbenzimidazole => alpha-Ribazole. N1-(5-Phospho-alpha-D-ribosyl)-5,6-dimethylbenzimidazole + H2O <=> alpha-Ribazole + Orthophosphate (R04594, EC 3.1.3.73). Catalysed by alpha-ribazole phosphatase: AC731_013085.
8) Adenosine-GDP-cobinamide + alpha-Ribazole => Cobamide coenzyme. Cobamide coenzyme + GMP <=> Adenosine-GDP-cobinamide + alpha-Ribazole (R05223, EC 2.7.8.26). Catalysed by adenosylcobinamide-GDP ribazoletransferase: AC731_013080.

Reaction sequence 3 (genes listed for only part of it)
1) Uroporphyrinogen III => Precorrin 2. 2 S-Adenosyl-L-methionine + Uroporphyrinogen III <=> 2 S-Adenosyl-L-homocysteine + Precorrin 2 (R03194, EC 2.1.1.107). Catalysed by uroporphyrin-III C-methyltransferase: AC731_010230.
2) Precorrin 2 => Sirohydrochlorin. Reaction R03947. No gene is listed for this step.
3) Sirohydrochlorin => Cobalt-sirohydrochlorin. Sirohydrochlorin + Cobalt ion <=> Cobalt-sirohydrochlorin + 2 H+ (R05807, EC 4.99.1.3). Catalysed by sirohydrochlorin cobaltochelatase: AC731_011430, AC731_014270.
4) Cobalt-sirohydrochlorin => Cobalt-factor III. Cobalt-sirohydrochlorin + S-Adenosyl-L-methionine <=> Cobalt-factor III + S-Adenosyl-L-homocysteine (R05808, EC 2.1.1.151). Catalysed by precorrin-2/cobalt-factor-2 C20-methyltransferase: AC731_014290.
5) Cobalt-factor III => Cobalt-precorrin 4. Reaction R11580. No gene is listed for this step.
6) Cobalt-precorrin 4 => Cobalt-precorrin 5A. Cobalt-precorrin 4 + S-Adenosyl-L-methionine <=> Cobalt-precorrin 5A + S-Adenosyl-L-homocysteine (R05810, EC 2.1.1.271). Catalysed by precorrin-4/cobalt-precorrin-4 C11-methyltransferase: AC731_014265.
7) Cobalt-precorrin 5A => Cobalt-precorrin 5B. Cobalt-precorrin 5A + H2O <=> Cobalt-precorrin 5B + Acetaldehyde (R07772, EC 3.7.1.12). Catalysed by cobalt-precorrin 5A hydrolase: AC731_014295, AC731_014300.
8) Cobalt-precorrin 5B => Cobalt-precorrin 6. Cobalt-precorrin 5B + S-Adenosyl-L-methionine <=> Cobalt-precorrin 6 + S-Adenosyl-L-homocysteine (R07773, EC 2.1.1.195). Catalysed by cobalt-precorrin-5B (C1)-methyltransferase: AC731_014280.
9) Cobalt-precorrin 6 => Cobalt-dihydro-precorrin 6. Reaction R05812. No gene is listed for this step.
10) Cobalt-dihydro-precorrin 6 => Cobalt-precorrin 7. Cobalt-dihydro-precorrin 6 + S-Adenosyl-L-methionine <=> Cobalt-precorrin 7 + S-Adenosyl-L-homocysteine + CO2 (R07774, EC 2.1.1.196). Catalysed by precorrin-6B C5,15-methyltransferase / cobalt-precorrin-6B C5,C15-methyltransferase: AC731_014285.
11) Cobalt-precorrin 7 => Cobalt-precorrin 8. Cobalt-precorrin 7 + S-Adenosyl-L-methionine <=> Cobalt-precorrin 8 + S-Adenosyl-L-homocysteine (R07775, EC 2.1.1.289). Catalysed by precorrin-6B C5,15-methyltransferase / cobalt-precorrin-6B C5,C15-methyltransferase: AC731_014285.
12) Cobalt-precorrin 8 <=> Cobyrinate (R05814, EC 5.4.99.60). Catalysed by precorrin-8X/cobalt-precorrin-8 methylmutase: AC731_014275.
13) Cobyrinate => Cob(II)yrinate a,c diamide. Cobyrinate + 2 L-Glutamine + 2 ATP + 2 H2O <=> Cob(II)yrinate a,c diamide + 2 L-Glutamate + 2 ADP + 2 Orthophosphate (R05815, EC 6.3.5.11). Catalysed by cobyrinic acid a,c-diamide synthase: AC731_013035.

Further reactions
Precorrin 2 => Precorrin 3A. S-Adenosyl-L-methionine + Precorrin 2 <=> S-Adenosyl-L-homocysteine + Precorrin 3A + H+ (R03948, EC 2.1.1.130). Catalysed by precorrin-2/cobalt-factor-2 C20-methyltransferase: AC731_014290.
Precorrin 4 => Precorrin 5. S-Adenosyl-L-methionine + Precorrin 4 <=> S-Adenosyl-L-homocysteine + Precorrin 5 (R05181, EC 2.1.1.133). Catalysed by precorrin-4/cobalt-precorrin-4 C11-methyltransferase: AC731_014265.
Precorrin 6Y => Precorrin 8X. 2 S-Adenosyl-L-methionine + Precorrin 6Y <=> 2 S-Adenosyl-L-homocysteine + Precorrin 8X + CO2 (R05149, EC 2.1.1.132). Catalysed by precorrin-6B C5,15-methyltransferase / cobalt-precorrin-6B C5,C15-methyltransferase: AC731_014285.
Precorrin 8X <=> Hydrogenobyrinate (R05177, EC 5.4.99.61). Catalysed by precorrin-8X/cobalt-precorrin-8 methylmutase: AC731_014275.
Hydrogenobyrinate => Hydrogenobyrinate a,c diamide. Hydrogenobyrinate + 2 L-Glutamine + 2 ATP + 2 H2O <=> Hydrogenobyrinate a,c diamide + 2 Orthophosphate + 2 L-Glutamate + 2 ADP (R05224, EC 6.3.5.9). Catalysed by cobyrinic acid a,c-diamide synthase: AC731_013035.
Hydrogenobyrinate a,c diamide => Cob(II)yrinate a,c diamide. Hydrogenobyrinate a,c diamide + Cobalt ion + ATP + H2O <=> Cob(II)yrinate a,c diamide + Orthophosphate + ADP + H+ (R05227, EC 6.6.1.2). Catalysed by cobaltochelatase CobS: AC731_016180; cobaltochelatase CobT: AC731_016175.
Coproporphyrin III => Fe-coproporphyrin III. Fe-coproporphyrin III + 2 H+ <=> Coproporphyrin III + Fe2+ (R11329, EC 4.99.1.9). Catalysed by protoporphyrin/coproporphyrin ferrochelatase: AC731_001980.
Siroheme => 12,18-Didecarboxysiroheme. Siroheme <=> 12,18-Didecarboxysiroheme + 2 CO2 (R12000, EC 4.1.1.111). Catalysed by siroheme decarboxylase: AC731_006315, AC731_006320, AC731_006325.
Cob(I)yrinate a,c diamide => Adenosyl cobyrinate a,c diamide. Cob(I)yrinate a,c diamide + ATP <=> Adenosyl cobyrinate a,c diamide + Triphosphate (R05220, EC 2.5.1.17). Catalysed by cob(I)alamin adenosyltransferase: AC731_019180; cob(I)alamin adenosyltransferase: AC731_013045.
Uroporphyrinogen I => Coproporphyrinogen I. Uroporphyrinogen I <=> Coproporphyrinogen I + 4 CO2 (R04972, EC 4.1.1.37). Catalysed by uroporphyrinogen decarboxylase: AC731_014815.
Fe2+ => Fe3+. Oxygen + 4 Fe2+ + 4 H+ <=> 4 Fe3+ + 2 H2O (R00078, EC 1.16.3.1). Catalysed by bacterioferritin: AC731_012050.
Heme => Heme O. Heme + H2O + trans,trans-Farnesyl diphosphate <=> Heme O + Diphosphate (R07411, EC 2.5.1.141). Catalysed by heme o synthase: AC731_018365.
Heme O => Heme A. Heme O + H2O + 2 Acceptor <=> Heme A + 2 Reduced acceptor (R07412, EC 1.17.99.9). Catalysed by heme a synthase: AC731_018360.
Dihydro-heme d1 => Heme d1. Dihydro-heme d1 + Acceptor <=> Heme d1 + Reduced acceptor (R12698). Catalysed by dihydro-heme d1 dehydrogenase: AC731_006300.
Cob(I)alamin => Cobamide coenzyme. ATP + Cob(I)alamin <=> Triphosphate + Cobamide coenzyme (R01492, EC 2.5.1.17). Catalysed by cob(I)alamin adenosyltransferase: AC731_019180; cob(I)alamin adenosyltransferase: AC731_013045.
Cobinamide => Adenosyl cobinamide. ATP + Cobinamide <=> Triphosphate + Adenosyl cobinamide (R07268, EC 2.5.1.17). Catalysed by cob(I)alamin adenosyltransferase: AC731_019180; cob(I)alamin adenosyltransferase: AC731_013045.

This pathway is Porphyrin metabolism - Thauera humireducens SgZ-1.
KEGG pathway thu00860
Class: Metabolism > Metabolism of cofactors and vitamins

Modules complete in this genome
Heme biosynthesis, plants and bacteria, glutamate => heme (M00121)
Cobalamin biosynthesis, cobyrinate a,c-diamide => cobalamin (M00122)
